One subsystem of allOutput (diCenzo-GC/S_meliloti_pSymA_swapping), a genome-scale metabolic model of an organism or community that the file does not name: 18 reactions and 8 genes.
The model file names no subsystems; reactions are grouped by the subsystem or pathway that their identifiers have in BiGG, VMH, KEGG or MetaCyc, so a group may be only a fragment of its pathway.

1. sedoheptulose 7-phosphate isomerase, EC 5.3.1.28
   Sedoheptulose7-phosphate -> D-Glycero-D-manno-heptose7-phosphate  (cytosol)
   Genes: unknown gene

2. D-glycero-D-manno-heptose 7-phosphate kinase, EC 2.7.1.167
   ATP + D-Glycero-D-manno-heptose7-phosphate -> ADP + D-Glycero-D-manno-heptose1-7-bisphosphate  (cytosol)
   Genes: unknown gene

3. D-glycero-D-manno-heptose 1,7-bisphosphate phosphatase, EC 3.1.3.82
   H2O + D-Glycero-D-manno-heptose1-7-bisphosphate -> H+ + Phosphate + D-Glycero-D-manno-heptose1-phosphate  (cytosol)
   Genes: unknown gene

4. D-glycero-D-manno-hepose 1-phosphate adenyltransferase, EC 2.7.7.70
   ATP + D-Glycero-D-manno-heptose1-phosphate -> PPi + ADP-D-glycero-D-manno-heptose  (cytosol)
   Genes: unknown gene

5. ADP-D-glycero-D-manno-heptose 6-epimerase, EC 5.1.3.20
   ADP-D-glycero-D-manno-heptose -> ADP-L-glycero-D-manno-heptose  (cytosol)
   Genes: unknown gene

6. 2-Dehydro-3-deoxy-D-octonate-8-phosphate, EC 2.5.1.55, 4.1.2.16
   H2O + Phosphoenolpyruvate + D-Arabinose5-phosphate -> H+ + Phosphate + 3-Deoxy-D-manno-octulosonate8-phosphate  (cytosol)
   Genes: Annotation_Ak83.CDS.12059

7. 3-Deoxy-D-manno-octulosonate-8-phosphate 8-phosphohydrolase, EC 3.1.3.45
   H2O + 3-Deoxy-D-manno-octulosonate8-phosphate -> H+ + Phosphate + KDO  (cytosol)
   Genes: unknown gene

8. CTP:3-deoxy-D-manno-octulosonate cytidylyltransferase, EC 2.7.7.38
   KDO + CTP -> PPi + CMP-KDO  (cytosol)
   Genes: Annotation_Ak83.CDS.14361

9. 3-deoxy-D-manno-octulosonic acid transferase, EC 2.4.99.12
   CMP-KDO + Lipid IV(A) -> CMP + KDO-lipid IV(A)  (cytosol)
   Genes: unknown gene

10. 3-deoxy-D-manno-octulosonic acid transferase, EC 2.4.99.13
   CMP-KDO + KDO-lipid IV(A) -> CMP + kdo2-lipid iva  (cytosol)
   Genes: unknown gene

11. Endotoxin Synthesis (lauroyl transferase), EC 2.3.1.-, 2.3.1.241
   kdo2-lipid iva + Dodecanoyl-ACP -> Lauroyl-KDO2-lipid IV(A) + ACP  (cytosol)
   Genes: Annotation_Ak83.CDS.12719

12. Endotoxin Synthesis (myristoyl transferase), EC 2.3.1.-
   Lauroyl-KDO2-lipid IV(A) + Myristoyl-ACP -> ACP + kdo2-lipid a  (cytosol)
   Genes: unknown gene

13. 3 Hydroxytetradecanoly acyl carrier protein UDP N acetyl, EC 2.3.1.129
   HMA + UDP-N-acetylglucosamine -> ACP + UDP-3-O-(beta-hydroxymyristoyl)-N-acetylglucosamine  (cytosol)
   Genes: Annotation_Ak83.CDS.12126

14. UDP-3-O-acetylglucosamine deacetylase, EC 3.5.1.108
   H2O + UDP-3-O-(beta-hydroxymyristoyl)-N-acetylglucosamine <-> Acetate + UDP-3-O-(beta-hydroxymyristoyl)-D-glucosamine  (cytosol)
   Genes: Annotation_Ak83.CDS.12954

15. UDP-3-O-(3-hydroxymyristoyl)glucosamine acyltransferase, EC 2.3.1.191
   HMA + UDP-3-O-(beta-hydroxymyristoyl)-D-glucosamine -> H+ + UDP-2,3-bis(3-hydroxytetradecanoyl)glucosamine + ACP  (cytosol)
   Genes: Annotation_Ak83.CDS.12124

16. UDP-2,3-bis(3-hydroxytetradecanoyl)glucosamine diphosphatase, EC 3.6.1.54
   H2O + UDP-2,3-bis(3-hydroxytetradecanoyl)glucosamine -> UMP + Lipid X  (cytosol)
   Genes: unknown gene

17. UDP-2,3-bis(3-hydroxytetradecanoyl)-beta-D-glucosamine:2,3-bis-(3-, EC 2.4.1.182
   UDP-2,3-bis(3-hydroxytetradecanoyl)glucosamine + Lipid X <-> UDP + Lipid A disaccharide  (cytosol)
   Genes: Annotation_Ak83.CDS.12128

18. ATP:2,3,2',3'-tetrakis(3-hydroxytetradecanoyl)-D-glucosaminyl-beta-, EC 2.7.1.130
   ATP + Lipid A disaccharide <-> ADP + Lipid IV(A)  (cytosol)
   Genes: Annotation_Ak83.CDS.11338

Subsystem: Lipopolysaccharide biosynthesis